2-Oxocarboxylic acid metabolism - Priestia megaterium DSM 319
KEGG pathway bmd01210
Organism: Priestia megaterium DSM 319 (Prokaryotes > Bacteria > Bacilli > Priestia)
The steps and any description are KEGG's general ones. This genome's genes are matched to them by orthology.
Class: Pathway map

Valine/isoleucine biosynthesis, pyruvate => valine / 2-oxobutanoate => isoleucine (module M00019, complete in this genome)
1. Pyruvate => (S)-2-Acetolactate. (S)-2-Acetolactate + CO2 <=> 2 Pyruvate (R00226, EC 2.2.1.6). Catalysed by acetolactate synthase I/II/III large subunit: alsS (BMD_0790), BMD_0954, BMD_1683, ilvB (BMD_4686); acetolactate synthase I/III small subunit: ilvH (BMD_4685).
2. (S)-2-Acetolactate <=> 3-Hydroxy-3-methyl-2-oxobutanoic acid (R05071, EC 1.1.1.86). Catalysed by ketol-acid reductoisomerase: ilvC (BMD_4684).
3. 3-Hydroxy-3-methyl-2-oxobutanoic acid => (R)-2,3-Dihydroxy-3-methylbutanoate. (R)-2,3-Dihydroxy-3-methylbutanoate + NADP+ <=> 3-Hydroxy-3-methyl-2-oxobutanoic acid + NADPH + H+ (R04440, EC 1.1.1.86). Catalysed by ketol-acid reductoisomerase: ilvC.
  Alternative to steps 2-3: (S)-2-Acetolactate => (R)-2,3-Dihydroxy-3-methylbutanoate. (R)-2,3-Dihydroxy-3-methylbutanoate + NADP+ <=> (S)-2-Acetolactate + NADPH + H+ (R04439, EC 1.1.1.86). Catalysed by ketol-acid reductoisomerase: ilvC.
4. (R)-2,3-Dihydroxy-3-methylbutanoate => 3-Methyl-2-oxobutanoic acid. (R)-2,3-Dihydroxy-3-methylbutanoate <=> 3-Methyl-2-oxobutanoic acid + H2O (R04441, EC 4.2.1.9). Catalysed by dihydroxy-acid dehydratase: ilvD (BMD_2497).
5. 3-Methyl-2-oxobutanoic acid <=> L-Valine. L-Valine + 2-Oxoglutarate <=> 3-Methyl-2-oxobutanoic acid + L-Glutamate (R01214, EC 2.6.1.42). Catalysed by branched-chain amino acid aminotransferase: ilvK (BMD_2502).
6. New starting compound: 2-Oxobutanoate => (S)-2-Aceto-2-hydroxybutanoate. Pyruvate + 2-Oxobutanoate <=> (S)-2-Aceto-2-hydroxybutanoate + CO2 (R08648, EC 2.2.1.6). Catalysed by acetolactate synthase I/II/III large subunit: alsS, BMD_0954, BMD_1683, ilvB; acetolactate synthase I/III small subunit: ilvH.
7. (S)-2-Aceto-2-hydroxybutanoate <=> (R)-3-Hydroxy-3-methyl-2-oxopentanoate (R05069, EC 1.1.1.86). Catalysed by ketol-acid reductoisomerase: ilvC.
8. (R)-3-Hydroxy-3-methyl-2-oxopentanoate => (R)-2,3-Dihydroxy-3-methylpentanoate. (R)-2,3-Dihydroxy-3-methylpentanoate + NADP+ <=> (R)-3-Hydroxy-3-methyl-2-oxopentanoate + NADPH + H+ (R05068, EC 1.1.1.86). Catalysed by ketol-acid reductoisomerase: ilvC.
9. (R)-2,3-Dihydroxy-3-methylpentanoate => (S)-3-Methyl-2-oxopentanoic acid. (R)-2,3-Dihydroxy-3-methylpentanoate <=> (S)-3-Methyl-2-oxopentanoic acid + H2O (R05070, EC 4.2.1.9). Catalysed by dihydroxy-acid dehydratase: ilvD.
10. (S)-3-Methyl-2-oxopentanoic acid <=> L-Isoleucine. L-Isoleucine + 2-Oxoglutarate <=> (S)-3-Methyl-2-oxopentanoic acid + L-Glutamate (R02199, EC 2.6.1.42). Catalysed by branched-chain amino acid aminotransferase: ilvK.

Citrate cycle, first carbon oxidation, oxaloacetate => 2-oxoglutarate (module M00010, complete in this genome)
1. Oxaloacetate + Acetyl-CoA => Citrate. Citrate + CoA <=> Acetyl-CoA + H2O + Oxaloacetate (R00351, EC 2.3.3.1, 2.3.3.5). Catalysed by citrate synthase: citA (BMD_3077); 2-methylcitrate synthase: citZ (BMD_4756).
2. Citrate => Isocitrate. Citrate <=> cis-Aconitate + H2O (R01325, EC 4.2.1.3). Catalysed by aconitate hydratase A / 2-methylisocitrate dehydratase: acnA (BMD_2546). Then: Isocitrate <=> cis-Aconitate + H2O (R01900, EC 4.2.1.3). Catalysed by aconitate hydratase A / 2-methylisocitrate dehydratase: acnA. Alternatively: Citrate <=> Isocitrate (R01324, EC 4.2.1.3). Catalysed by aconitate hydratase A / 2-methylisocitrate dehydratase: acnA.
3. Isocitrate => 2-Oxoglutarate. Isocitrate + NADP+ <=> Oxalosuccinate + NADPH + H+ (R01899, EC 1.1.1.42). Catalysed by isocitrate dehydrogenase: icd (BMD_4755). Then: Oxalosuccinate <=> 2-Oxoglutarate + CO2 (R00268, EC 1.1.1.42). Catalysed by isocitrate dehydrogenase: icd. Alternatively: Isocitrate + NADP+ <=> 2-Oxoglutarate + CO2 + NADPH + H+ (R00267, EC 1.1.1.42). Catalysed by isocitrate dehydrogenase: icd.

Ornithine biosynthesis, glutamate => ornithine (module M00028, complete in this genome)
1. L-Glutamate => N-Acetyl-L-glutamate. Acetyl-CoA + L-Glutamate <=> CoA + N-Acetyl-L-glutamate (R00259, EC 2.3.1.1). Catalysed by glutamate N-acetyltransferase / amino-acid N-acetyltransferase: argJ (BMD_0679).
2. N-Acetyl-L-glutamate => N-Acetyl-L-glutamate 5-phosphate. ATP + N-Acetyl-L-glutamate <=> ADP + N-Acetyl-L-glutamate 5-phosphate (R02649, EC 2.7.2.8). Catalysed by acetylglutamate kinase: argB (BMD_0680).
3. N-Acetyl-L-glutamate 5-phosphate => N-Acetyl-L-glutamate 5-semialdehyde. N-Acetyl-L-glutamate 5-semialdehyde + Orthophosphate + NADP+ <=> N-Acetyl-L-glutamate 5-phosphate + NADPH + H+ (R03443, EC 1.2.1.38). Catalysed by N-acetyl-gamma-glutamyl-phosphate reductase: argC (BMD_0678).
4. N-Acetyl-L-glutamate 5-semialdehyde => N-Acetylornithine. N-Acetylornithine + 2-Oxoglutarate <=> N-Acetyl-L-glutamate 5-semialdehyde + L-Glutamate (R02283, EC 2.6.1.11). Catalysed by acetylornithine/N-succinyldiaminopimelate aminotransferase: argD (BMD_0681).
5. N-Acetylornithine => L-Ornithine. N-Acetylornithine + H2O <=> Acetate + L-Ornithine (R00669, EC 3.5.1.16). Catalysed by acetylornithine deacetylase: argE (BMD_4027). Alternatively: N-Acetylornithine + L-Glutamate <=> L-Ornithine + N-Acetyl-L-glutamate (R02282, EC 2.3.1.35). Catalysed by glutamate N-acetyltransferase / amino-acid N-acetyltransferase: argJ.

Leucine biosynthesis, 2-oxoisovalerate => 2-oxoisocaproate (module M00432, complete in this genome)
1. 3-Methyl-2-oxobutanoic acid + Acetyl-CoA => alpha-Isopropylmalate. alpha-Isopropylmalate + CoA <=> Acetyl-CoA + 3-Methyl-2-oxobutanoic acid + H2O (R01213, EC 2.3.3.13). Catalysed by 2-isopropylmalate synthase: leuA (BMD_4683).
2. alpha-Isopropylmalate => (2R,3S)-3-Isopropylmalate. alpha-Isopropylmalate <=> 2-Isopropylmaleate + H2O (R03968, EC 4.2.1.33). Catalysed by 3-isopropylmalate/(R)-2-methylmalate dehydratase large subunit: leuC (BMD_4681); 3-isopropylmalate/(R)-2-methylmalate dehydratase small subunit: leuD (BMD_4680). Then: (2R,3S)-3-Isopropylmalate <=> 2-Isopropylmaleate + H2O (R04001, EC 4.2.1.33). Catalysed by 3-isopropylmalate/(R)-2-methylmalate dehydratase large subunit: leuC; 3-isopropylmalate/(R)-2-methylmalate dehydratase small subunit: leuD.
3. (2R,3S)-3-Isopropylmalate => 4-Methyl-2-oxopentanoate. (2R,3S)-3-Isopropylmalate + NAD+ <=> (2S)-2-Isopropyl-3-oxosuccinate + NADH + H+ (R04426, EC 1.1.1.85). Catalysed by 3-isopropylmalate dehydrogenase: BMD_1601, leuB (BMD_4682). Then: 4-Methyl-2-oxopentanoate + CO2 <=> (2S)-2-Isopropyl-3-oxosuccinate (R01652). Non-enzymatic.

Ectoine biosynthesis, aspartate => ectoine (module M00033, partly present)
1. L-Aspartate => 4-Phospho-L-aspartate. ATP + L-Aspartate <=> ADP + 4-Phospho-L-aspartate (R00480, EC 2.7.2.4). Catalysed by aspartate kinase: yclM (BMD_2089), dapG (BMD_4125), lysC (BMD_4713).
2. 4-Phospho-L-aspartate => L-Aspartate 4-semialdehyde. L-Aspartate 4-semialdehyde + Orthophosphate + NADP+ <=> 4-Phospho-L-aspartate + NADPH + H+ (R02291, EC 1.2.1.11). Catalysed by aspartate-semialdehyde dehydrogenase: asd (BMD_4126).
3. L-Aspartate 4-semialdehyde => L-2,4-Diaminobutanoate. L-Glutamate + L-Aspartate 4-semialdehyde <=> 2-Oxoglutarate + L-2,4-Diaminobutanoate (R06977, EC 2.6.1.76). Catalysed by diaminobutyrate-2-oxoglutarate transaminase: BMD_4054.
4. L-2,4-Diaminobutanoate => N(gamma)-Acetyldiaminobutyrate. Reaction R06978. No gene is listed for this step.
5. N(gamma)-Acetyldiaminobutyrate => Ectoine. Reaction R06979. No gene is listed for this step.

Isoleucine biosynthesis, pyruvate => 2-oxobutanoate (module M00535, partly present)
1. Pyruvate => (R)-2-Methylmalate. Reaction R07399. No gene is listed for this step.
2. (R)-2-Methylmalate => 2-Methylmaleate. (R)-2-Methylmalate <=> 2-Methylmaleate + H2O (R03896, EC 4.2.1.35). Catalysed by 3-isopropylmalate/(R)-2-methylmalate dehydratase large subunit: leuC; 3-isopropylmalate/(R)-2-methylmalate dehydratase small subunit: leuD.
3. 2-Methylmaleate => D-erythro-3-Methylmalate. 2-Methylmaleate + H2O <=> D-erythro-3-Methylmalate (R03898, EC 4.2.1.35). Catalysed by 3-isopropylmalate/(R)-2-methylmalate dehydratase large subunit: leuC; 3-isopropylmalate/(R)-2-methylmalate dehydratase small subunit: leuD.
4. D-erythro-3-Methylmalate => 2-Oxobutanoate. 2-Oxobutanoate + CO2 + NADH + H+ <=> D-erythro-3-Methylmalate + NAD+ (R00994, EC 1.1.1.85). Catalysed by 3-isopropylmalate dehydrogenase: BMD_1601, leuB.

Further reactions
  Links 2-Oxoglutarate + L-Phenylalanine and L-Glutamate + Phenylpyruvate. L-Phenylalanine + 2-Oxoglutarate <=> Phenylpyruvate + L-Glutamate (R00694, EC 2.6.1.1). Catalysed by aspartate aminotransferase: aspB (BMD_1378).
  Links 2-Oxoglutarate + L-Tyrosine and L-Glutamate + 3-(4-Hydroxyphenyl)pyruvate. L-Tyrosine + 2-Oxoglutarate <=> 3-(4-Hydroxyphenyl)pyruvate + L-Glutamate (R00734, EC 2.6.1.1). Catalysed by aspartate aminotransferase: aspB.
  2-Oxoglutarate => Succinyl-CoA. 2 Reduced ferredoxin + Succinyl-CoA + CO2 + 2 H+ <=> 2 Oxidized ferredoxin + 2-Oxoglutarate + CoA (R01197, EC 1.2.7.11, 1.2.7.3). Catalysed by 2-oxoglutarate/2-oxoacid ferredoxin oxidoreductase subunit alpha: BMD_4101; 2-oxoglutarate/2-oxoacid ferredoxin oxidoreductase subunit beta: BMD_4100.
  2-Oxoglutarate => Succinyl-CoA. 2-Oxoglutarate + CoA + NAD+ <=> Succinyl-CoA + CO2 + NADH + H+ (R08549, EC 1.2.1.105). Catalysed by 2-oxoglutarate dehydrogenase E1 component: odhA (BMD_2926); dihydrolipoyl dehydrogenase: pdhD (BMD_1329), acoL (BMD_1875), lpdV (BMD_4426); 2-oxoglutarate dehydrogenase E2 component (dihydrolipoamide succinyltransferase): odhB (BMD_2925).
  2-Oxoadipate => Glutaryl-CoA. 2-Oxoadipate + CoA + NAD+ <=> Glutaryl-CoA + CO2 + NADH + H+ (R01933, EC 1.2.1.-). Catalysed by dihydrolipoyl dehydrogenase: pdhD, acoL, lpdV; 2-oxoglutarate dehydrogenase E2 component (dihydrolipoamide succinyltransferase): odhB.
  2-Oxoadipate <=> L-2-Aminoadipate. L-2-Aminoadipate + 2-Oxoglutarate <=> 2-Oxoadipate + L-Glutamate (R01939, EC 2.6.1.39). Catalysed by 2-aminoadipate transaminase: BMD_3340.
  Pyruvate => Acetyl-CoA. Pyruvate + CoA + NAD+ <=> Acetyl-CoA + CO2 + NADH + H+ (R00209, EC 1.2.1.104). Catalysed by pyruvate dehydrogenase E1 component subunit alpha: pdhA (BMD_1326); pyruvate dehydrogenase E1 component subunit beta: pdhB (BMD_1327); dihydrolipoyl dehydrogenase: pdhD, acoL, lpdV; pyruvate dehydrogenase E2 component (dihydrolipoyllysine-residue acetyltransferase): pdhC (BMD_1328), acoC (BMD_1874).
  Pyruvate => Acetyl-CoA. 2 Reduced ferredoxin + Acetyl-CoA + CO2 + 2 H+ <=> 2 Oxidized ferredoxin + Pyruvate + CoA (R01196, EC 1.2.7.11). Catalysed by 2-oxoglutarate/2-oxoacid ferredoxin oxidoreductase subunit alpha: BMD_4101; 2-oxoglutarate/2-oxoacid ferredoxin oxidoreductase subunit beta: BMD_4100.
  (S)-2-Acetolactate => (R)-Acetoin. (S)-2-Acetolactate <=> (R)-Acetoin + CO2 (R02948, EC 4.1.1.5). Catalysed by acetolactate decarboxylase: alsD (BMD_0789).
  3-Methyl-2-oxobutanoic acid => 2-Methylpropanoyl-CoA. 3-Methyl-2-oxobutanoic acid + CoA + NAD+ <=> 2-Methylpropanoyl-CoA + CO2 + NADH + H+ (R01210, EC 1.2.1.25). Catalysed by 2-oxoisovalerate dehydrogenase E1 component subunit alpha: bkdAA (BMD_4425); 2-oxoisovalerate dehydrogenase E1 component subunit beta: bkdAB (BMD_4424); dihydrolipoyl dehydrogenase: pdhD, acoL, lpdV; 2-oxoisovalerate dehydrogenase E2 component (dihydrolipoyl transacylase): bkdB (BMD_4423).
  2-Oxobutanoate <=> (S)-2-Aminobutanoate. (S)-2-Aminobutanoate + 2-Oxoglutarate <=> 2-Oxobutanoate + L-Glutamate (R10991, EC 2.6.1.42). Catalysed by branched-chain amino acid aminotransferase: ilvK.
  (S)-3-Methyl-2-oxopentanoic acid => (S)-2-Methylbutanoyl-CoA. (S)-3-Methyl-2-oxopentanoic acid + CoA + NAD+ <=> (S)-2-Methylbutanoyl-CoA + CO2 + NADH + H+ (R03171, EC 1.2.1.25). Catalysed by 2-oxoisovalerate dehydrogenase E1 component subunit alpha: bkdAA; 2-oxoisovalerate dehydrogenase E1 component subunit beta: bkdAB; dihydrolipoyl dehydrogenase: pdhD, acoL, lpdV; 2-oxoisovalerate dehydrogenase E2 component (dihydrolipoyl transacylase): bkdB.
  Oxaloacetate <=> L-Aspartate. L-Aspartate + 2-Oxoglutarate <=> Oxaloacetate + L-Glutamate (R00355, EC 2.6.1.1). Catalysed by aspartate aminotransferase: aspB.
  alpha-Isopropylmalate => (2R,3S)-3-Isopropylmalate. (2R,3S)-3-Isopropylmalate <=> alpha-Isopropylmalate (R10170, EC 4.2.1.33). Catalysed by 3-isopropylmalate/(R)-2-methylmalate dehydratase large subunit: leuC; 3-isopropylmalate/(R)-2-methylmalate dehydratase small subunit: leuD.
  (2R,3S)-3-Isopropylmalate => 4-Methyl-2-oxopentanoate. (2R,3S)-3-Isopropylmalate + NAD+ <=> 4-Methyl-2-oxopentanoate + CO2 + NADH + H+ (R10052, EC 1.1.1.85). Catalysed by 3-isopropylmalate dehydrogenase: BMD_1601, leuB.
  4-Methyl-2-oxopentanoate <=> L-Leucine. L-Leucine + 2-Oxoglutarate <=> 4-Methyl-2-oxopentanoate + L-Glutamate (R01090, EC 2.6.1.42). Catalysed by branched-chain amino acid aminotransferase: ilvK.
  4-Methyl-2-oxopentanoate => 3-Methylbutanoyl-CoA. 4-Methyl-2-oxopentanoate + CoA + NAD+ <=> 3-Methylbutanoyl-CoA + CO2 + NADH + H+ (R01651, EC 1.2.1.25). Catalysed by 2-oxoisovalerate dehydrogenase E1 component subunit alpha: bkdAA; 2-oxoisovalerate dehydrogenase E1 component subunit beta: bkdAB; dihydrolipoyl dehydrogenase: pdhD, acoL, lpdV; 2-oxoisovalerate dehydrogenase E2 component (dihydrolipoyl transacylase): bkdB.
  L-Alanine <=> Pyruvate. L-Alanine + Glyoxylate <=> Pyruvate + Glycine (R00369, EC 2.6.1.-). Catalysed by 2-aminoadipate transaminase: BMD_3340.
  2-(2'-Methylthio)ethylmalic acid <=> 3-(2'-Methylthio)ethylmalic acid (R08620, EC 4.2.1.170). Catalysed by 3-isopropylmalate/(R)-2-methylmalate dehydratase large subunit: leuC.
  Links 2-Oxo-5-methylthiopentanoic acid and Homomethionine. 2-Oxo-5-methylthiopentanoic acid + L-Amino acid <=> Homomethionine + 2-Oxo acid (R08622, EC 2.6.1.-). Catalysed by branched-chain amino acid aminotransferase: ilvK.
  2-(3'-Methylthio)propylmalic acid <=> 3-(3'-Methylthio)propylmalic acid (R08624, EC 4.2.1.170). Catalysed by 3-isopropylmalate/(R)-2-methylmalate dehydratase large subunit: leuC.
  Links 2-Oxo-6-methylthiohexanoic acid and Dihomomethionine. 2-Oxo-6-methylthiohexanoic acid + L-Amino acid <=> Dihomomethionine + 2-Oxo acid (R08626, EC 2.6.1.-). Catalysed by branched-chain amino acid aminotransferase: ilvK.
  2-(4'-Methylthio)butylmalic acid <=> 3-(4'-Methylthio)butylmalic acid (R08628, EC 4.2.1.170). Catalysed by 3-isopropylmalate/(R)-2-methylmalate dehydratase large subunit: leuC.
  2-(5'-Methylthio)pentylmalic acid <=> 3-(5'-Methylthio)pentylmalic acid (R08634, EC 4.2.1.170). Catalysed by 3-isopropylmalate/(R)-2-methylmalate dehydratase large subunit: leuC.
  2-(6'-Methylthio)hexylmalic acid <=> 3-(6'-Methylthio)hexylmalic acid (R08641, EC 4.2.1.170). Catalysed by 3-isopropylmalate/(R)-2-methylmalate dehydratase large subunit: leuC.
  2-(7'-Methylthio)heptylmalic acid <=> 3-(7'-Methylthio)heptylmalic acid (R08645, EC 4.2.1.170). Catalysed by 3-isopropylmalate/(R)-2-methylmalate dehydratase large subunit: leuC.

Modules complete in this genome
  Valine/isoleucine biosynthesis, pyruvate => valine / 2-oxobutanoate => isoleucine (M00019)
  Ornithine biosynthesis, glutamate => ornithine (M00028)
  Citrate cycle, first carbon oxidation, oxaloacetate => 2-oxoglutarate (M00010)
  Citrate cycle, second carbon oxidation, 2-oxoglutarate => oxaloacetate (M00011)
  Leucine biosynthesis, 2-oxoisovalerate => 2-oxoisocaproate (M00432)
  Pyruvate oxidation, pyruvate => acetyl-CoA (M00307)
